De Novo Triacylglycerol Biosynthesis TG(18:3(6Z,9Z,12Z)/24:0/20:3(8Z,11Z,14Z)) (SMP0033376, PW034278)

Organism: Homo sapiens
Category: Metabolic

Summary
A triglyceride (TG, triacylglycerol, TAG, or triacylglyceride) is an ester derived from glycerol and three fatty acids. Triglycerides are the main constituents of body fat in humans and other animals, as well as vegetable fat. They are also present in the blood to enable the bidirectional transference of adipose fat and blood glucose from the liver, and are a major component of human skin oils. (Wikipedia) De novo biosynthesis of triglycerides is also known as the phosphatidic acid pathway, and it is mainly associated with the liver and adipose tissue. All membrane-localized enzymes are coloured dark green in the image. First, dihydroxyacetone phosphate (or glycerone phosphate) from glycolysis is used by the cytosolic enzyme glycerol-3-phosphate dehydrogenase [NAD(+)] to synthesize sn-glycerol 3-phosphate. Second, the mitochondrial outer membrane enzyme glycerol-3-phosphate acyltransferase esterifies an acyl-group to the sn-1 position of sn-glycerol 3-phosphate to form 1-acyl-sn-glycerol 3-phosphate (lysophosphatidic acid or LPA). The next three steps are localized to the endoplasmic reticulum membrane. The enzyme 1-acyl-sn-glycerol-3-phosphate acyltransferase converts LPA into phosphatidic acid (1,2-diacyl-sn-glycerol 3-phosphate) by esterifying an acyl-group to the sn-2 position of the glycerol backbone. Next, magnesium-dependent phosphatidate phosphatase catalyzes the conversion of phosphatidic acid into diacylglycerol. Last, the enzyme diacylglycerol O-acyltransferase synthesizes triacylglycerol from diacylglycerol and a fatty acyl-CoA.

Proteins
Glycerol-3-phosphate acyltransferase 1, mitochondrial (GPAM, Q9HCL2); Glycerol-3-phosphate dehydrogenase [NAD(+)], cytoplasmic (GPD1, P21695); 1-acyl-sn-glycerol-3-phosphate acyltransferase alpha (AGPAT1, Q99943); Diacylglycerol O-acyltransferase 1 (DGAT1, O75907); Phosphatidate phosphatase LPIN1 (LPIN1, Q14693)

Metabolites
Coenzyme A; DG(18:3(6Z,9Z,12Z)/24:0/0:0); Dihomo-gamma-Linolenoyl-CoA; Dihydroxyacetone phosphate; Glycerol 3-phosphate; Hydrogen Ion; LPA(18:3(6Z,9Z,12Z)/0:0); NAD; NADH; PA(18:3(6Z,9Z,12Z)/24:0); Phosphate; TG(18:3(6Z,9Z,12Z)/24:0/20:3(8Z,11Z,14Z)); Tetracosanoyl-CoA; Water; gamma-Linolenoyl-CoA

Reactions
1. NADH + Dihydroxyacetone phosphate + Hydrogen Ion => NAD + Glycerol 3-phosphate; catalysed by Glycerol-3-phosphate dehydrogenase [NAD(+)], cytoplasmic (GPD1)
2. gamma-Linolenoyl-CoA + Glycerol 3-phosphate => Coenzyme A + LPA(18:3(6Z,9Z,12Z)/0:0); catalysed by Glycerol-3-phosphate acyltransferase 1, mitochondrial (GPAM)
3. Tetracosanoyl-CoA + LPA(18:3(6Z,9Z,12Z)/0:0) => Coenzyme A + PA(18:3(6Z,9Z,12Z)/24:0); catalysed by 1-acyl-sn-glycerol-3-phosphate acyltransferase alpha (AGPAT1)
4. Water + PA(18:3(6Z,9Z,12Z)/24:0) => DG(18:3(6Z,9Z,12Z)/24:0/0:0) + Phosphate; catalysed by Phosphatidate phosphatase LPIN1 (LPIN1)
5. Dihomo-gamma-Linolenoyl-CoA + DG(18:3(6Z,9Z,12Z)/24:0/0:0) => Coenzyme A + TG(18:3(6Z,9Z,12Z)/24:0/20:3(8Z,11Z,14Z)); catalysed by Diacylglycerol O-acyltransferase 1 (DGAT1)

Linked pathways
Glycolysis via Dihydroxyacetone phosphate

References
PMID 18238778, PMID 21873652, PMID 16214399, PMID 8944226, PMID 24549054, PMID 7772607, PMID 14702039, PMID 17974005